Lactobacillus casei LC2W (Tjmoutinho/Lactobacillus): Fatty acid biosynthesis
Organism: Lacticaseibacillus casei LC2W
12 reactions and 5 genes.
The model file names no subsystems; reactions are grouped by the subsystem or pathway that their identifiers have in BiGG, VMH, KEGG or MetaCyc, so a group may be only a fragment of its pathway.

1. [Acyl-carrier-protein] acetyltransferase (rxn05458_c)
   CoA + H+ + hexadecanoyl-acp <-> Palmitoyl-CoA + ACP  (cytosol)
   Genes: 999378_._3_._peg_._2217

2. Malonyl-CoA:[acyl-carrier-protein] S-malonyltransferase (rxn05465_c), EC 2.3.1.39, 2.3.1.85, 2.3.1.86
   H+ + Malonyl-CoA + ACP <-> CoA + Malonyl-acyl-carrierprotein-  (cytosol)
   Genes: 999378_._3_._peg_._2217

3. butyryl-[acyl-carrier protein]:malonyl-[acyl-carrier-protein] C-acyltransferase (decarboxylating) (rxn05346_c), EC 2.3.1.179, 2.3.1.180, 2.3.1.41
   Butyryl-ACP + Malonyl-acyl-carrierprotein- -> CO2 + 3-Oxohexanoyl-[acp] + ACP  (cytosol)
   Genes: 999378_._3_._peg_._2215 and 999378_._3_._peg_._2220

4. acetyl-CoA:[acyl-carrier-protein] S-acetyltransferase (rxn05349_c), EC 2.3.1.179, 2.3.1.180, 2.3.1.38
   Acetyl-CoA + ACP <-> CoA + Acetyl-ACP  (cytosol)
   Genes: 999378_._3_._peg_._2215 and 999378_._3_._peg_._2220

5. Acyl-[acyl-carrier-protein]:malonyl-[acyl-carrier-protein] C-acyltransferase (decarboxylating) (rxn05347_c), EC 2.3.1.179, 2.3.1.180, 2.3.1.41
   Malonyl-acyl-carrierprotein- + Acetyl-ACP -> CO2 + Acetoacetyl-ACP + ACP  (cytosol)
   Genes: 999378_._3_._peg_._2215 and 999378_._3_._peg_._2220

6. hexanoyl-[acyl-carrier protein]:malonyl-[acyl-carrier-protein] C-acyltransferase (decarboxylating) (rxn05350_c), EC 2.3.1.179, 2.3.1.180, 2.3.1.41
   H+ + Hexanoyl-ACP + Malonyl-acyl-carrierprotein- -> CO2 + 3-oxooctanoyl-acp + ACP  (cytosol)
   Genes: 999378_._3_._peg_._2215 and 999378_._3_._peg_._2220

7. Decanoyl-[acyl-carrier protein]:malonyl-[acyl-carrier-protein] C-acyltransferase (decarboxylating) (rxn05348_c), EC 2.3.1.179, 2.3.1.180, 2.3.1.41
   Decanoyl-ACP + Malonyl-acyl-carrierprotein- -> CO2 + 3-oxododecanoyl-acp + ACP  (cytosol)
   Genes: 999378_._3_._peg_._2215 and 999378_._3_._peg_._2220

8. dodecanoyl-[acyl-carrier-protein]:malonyl-[acyl-carrier-protein] C-acyltransferase (decarboxylating) (rxn05345_c), EC 2.3.1.179, 2.3.1.180, 2.3.1.41
   Dodecanoyl-ACP + Malonyl-acyl-carrierprotein- -> CO2 + 3-oxotetradecanoyl-acp + ACP  (cytosol)
   Genes: 999378_._3_._peg_._2215 and 999378_._3_._peg_._2220

9. Tetradecanoyl-[acyl-carrier protein]:malonyl-[acyl-carrier-protein] C-acyltransferase (decarboxylating) (rxn05344_c), EC 2.3.1.179, 2.3.1.180, 2.3.1.41
   Myristoyl-ACP + Malonyl-acyl-carrierprotein- -> CO2 + 3-oxohexadecanoyl-acp + ACP  (cytosol)
   Genes: 999378_._3_._peg_._2215 and 999378_._3_._peg_._2220

10. Octanoyl-[acyl-carrier protein]:malonyl-[acyl-carrier-protein] C-acyltransferase (decarboxylating) (rxn05343_c), EC 2.3.1.179, 2.3.1.180, 2.3.1.41
   Octanoyl-ACP + Malonyl-acyl-carrierprotein- -> CO2 + 3-oxodecanoyl-acp + ACP  (cytosol)
   Genes: 999378_._3_._peg_._2215 and 999378_._3_._peg_._2220

11. Palmitate:CoA ligase (AMP-forming) (rxn00947_c), EC 6.2.1.3
   ATP + CoA + Palmitate -> PPi + AMP + H+ + Palmitoyl-CoA  (cytosol)
   Genes: 999378_._3_._peg_._2548

12. Acetyl-CoA:carbon-dioxide ligase (ADP-forming) (rxn00533_c), EC 6.4.1.2
   ATP + Acetyl-CoA + H2CO3 <-> ADP + Phosphate + H+ + Malonyl-CoA  (cytosol)
   Genes: 999378_._3_._peg_._1999